Metabolic pathways - Pseudomonas fluorescens UK4 (part 1 of 10)
KEGG pathway pfn01100
Organism: Pseudomonas fluorescens UK4 (Prokaryotes > Bacteria > other Gammaproteobacteria > Pseudomonas)
Genes are placed on KEGG's reference pathway by orthology. The organism may not use every step.
Class: Pathway map

## Fatty acid biosynthesis, elongation (module M00083, complete in this genome)
1. Acetyl-[acyl-carrier protein] + Malonyl-[acyl-carrier protein] <=> Acetoacetyl-[acp]. Acetyl-[acyl-carrier protein] + Malonyl-[acyl-carrier protein] <=> Acetoacetyl-[acp] + CO2 + Acyl-carrier protein (R04355, EC 2.3.1.179, 2.3.1.41). Catalysed by 3-oxoacyl-[acyl-carrier-protein] synthase I: HZ99_20245, HZ99_26320; 3-oxoacyl-[acyl-carrier-protein] synthase II: HZ99_09125, HZ99_20230.
2. Acetoacetyl-[acp] <=> (3R)-3-Hydroxybutanoyl-[acyl-carrier protein]. (3R)-3-Hydroxybutanoyl-[acyl-carrier protein] + NADP+ <=> Acetoacetyl-[acp] + NADPH + H+ (R04533, EC 1.1.1.100). Catalysed by 3-oxoacyl-[acyl-carrier protein] reductase: fabG (HZ99_00020), fabG (HZ99_00985), HZ99_08715, fabG (HZ99_09135), fabG (HZ99_11030), HZ99_11635, HZ99_11640, fabG (HZ99_20235), fabG (HZ99_21295).
3. (3R)-3-Hydroxybutanoyl-[acyl-carrier protein] <=> But-2-enoyl-[acyl-carrier protein]. (3R)-3-Hydroxybutanoyl-[acyl-carrier protein] <=> But-2-enoyl-[acyl-carrier protein] + H2O (R04428, EC 4.2.1.59). Catalysed by 3-hydroxyacyl-[acyl-carrier protein] dehydratase / trans-2-decenoyl-[acyl-carrier protein] isomerase: HZ99_26325; 3-hydroxyacyl-[acyl-carrier-protein] dehydratase: HZ99_24200.
4. But-2-enoyl-[acyl-carrier protein] <=> Butyryl-[acp]. Butyryl-[acp] + NAD+ <=> But-2-enoyl-[acyl-carrier protein] + NADH + H+ (R04429, EC 1.3.1.9). Catalysed by enoyl-[acyl-carrier protein] reductase / trans-2-enoyl-CoA reductase (NAD+): HZ99_07950.
5. Butyryl-[acp] + Malonyl-[acyl-carrier protein] <=> 3-Oxohexanoyl-[acp]. Butyryl-[acp] + Malonyl-[acyl-carrier protein] <=> 3-Oxohexanoyl-[acp] + CO2 + Acyl-carrier protein (R04952, EC 2.3.1.179, 2.3.1.41). Catalysed by 3-oxoacyl-[acyl-carrier-protein] synthase I: HZ99_20245, HZ99_26320; 3-oxoacyl-[acyl-carrier-protein] synthase II: HZ99_09125, HZ99_20230.
6. 3-Oxohexanoyl-[acp] <=> (3R)-3-Hydroxyhexanoyl-[acyl-carrier protein]. (3R)-3-Hydroxyhexanoyl-[acyl-carrier protein] + NADP+ <=> 3-Oxohexanoyl-[acp] + NADPH + H+ (R04953, EC 1.1.1.100). Catalysed by 3-oxoacyl-[acyl-carrier protein] reductase: fabG, HZ99_08715, HZ99_11635, HZ99_11640.
7. (3R)-3-Hydroxyhexanoyl-[acyl-carrier protein] <=> trans-Hex-2-enoyl-[acp]. (3R)-3-Hydroxyhexanoyl-[acyl-carrier protein] <=> trans-Hex-2-enoyl-[acp] + H2O (R04954, EC 4.2.1.59). Catalysed by 3-hydroxyacyl-[acyl-carrier protein] dehydratase / trans-2-decenoyl-[acyl-carrier protein] isomerase: HZ99_26325; 3-hydroxyacyl-[acyl-carrier-protein] dehydratase: HZ99_24200.
8. trans-Hex-2-enoyl-[acp] <=> Hexanoyl-[acp]. Hexanoyl-[acp] + NAD+ <=> trans-Hex-2-enoyl-[acp] + NADH + H+ (R04955, EC 1.3.1.9). Catalysed by enoyl-[acyl-carrier protein] reductase / trans-2-enoyl-CoA reductase (NAD+): HZ99_07950.
9. Hexanoyl-[acp] + Malonyl-[acyl-carrier protein] <=> 3-Oxooctanoyl-[acp]. Hexanoyl-[acp] + Malonyl-[acyl-carrier protein] <=> 3-Oxooctanoyl-[acp] + CO2 + Acyl-carrier protein (R04957, EC 2.3.1.179, 2.3.1.41). Catalysed by 3-oxoacyl-[acyl-carrier-protein] synthase I: HZ99_20245, HZ99_26320; 3-oxoacyl-[acyl-carrier-protein] synthase II: HZ99_09125, HZ99_20230.
10. 3-Oxooctanoyl-[acp] <=> (3R)-3-Hydroxyoctanoyl-[acyl-carrier protein]. (3R)-3-Hydroxyoctanoyl-[acyl-carrier protein] + NADP+ <=> 3-Oxooctanoyl-[acp] + NADPH + H+ (R04536, EC 1.1.1.100). Catalysed by 3-oxoacyl-[acyl-carrier protein] reductase: fabG, HZ99_08715, HZ99_11635, HZ99_11640.
11. (3R)-3-Hydroxyoctanoyl-[acyl-carrier protein] <=> trans-Oct-2-enoyl-[acp]. (3R)-3-Hydroxyoctanoyl-[acyl-carrier protein] <=> trans-Oct-2-enoyl-[acp] + H2O (R04537, EC 4.2.1.59). Catalysed by 3-hydroxyacyl-[acyl-carrier protein] dehydratase / trans-2-decenoyl-[acyl-carrier protein] isomerase: HZ99_26325; 3-hydroxyacyl-[acyl-carrier-protein] dehydratase: HZ99_24200.
12. trans-Oct-2-enoyl-[acp] <=> Octanoyl-[acp]. Octanoyl-[acp] + NAD+ <=> trans-Oct-2-enoyl-[acp] + NADH + H+ (R04958, EC 1.3.1.9). Catalysed by enoyl-[acyl-carrier protein] reductase / trans-2-enoyl-CoA reductase (NAD+): HZ99_07950.
13. Octanoyl-[acp] + Malonyl-[acyl-carrier protein] <=> 3-Oxodecanoyl-[acp]. Octanoyl-[acp] + Malonyl-[acyl-carrier protein] <=> 3-Oxodecanoyl-[acp] + CO2 + Acyl-carrier protein (R04960, EC 2.3.1.179, 2.3.1.41). Catalysed by 3-oxoacyl-[acyl-carrier-protein] synthase I: HZ99_20245, HZ99_26320; 3-oxoacyl-[acyl-carrier-protein] synthase II: HZ99_09125, HZ99_20230.
14. 3-Oxodecanoyl-[acp] <=> (3R)-3-Hydroxydecanoyl-[acyl-carrier protein]. (3R)-3-Hydroxydecanoyl-[acyl-carrier protein] + NADP+ <=> 3-Oxodecanoyl-[acp] + NADPH (R04534, EC 1.1.1.100). Catalysed by 3-oxoacyl-[acyl-carrier protein] reductase: fabG, HZ99_08715, HZ99_11635, HZ99_11640.
15. (3R)-3-Hydroxydecanoyl-[acyl-carrier protein] <=> trans-Dec-2-enoyl-[acp]. (3R)-3-Hydroxydecanoyl-[acyl-carrier protein] <=> trans-Dec-2-enoyl-[acp] + H2O (R04535, EC 4.2.1.59). Catalysed by 3-hydroxyacyl-[acyl-carrier protein] dehydratase / trans-2-decenoyl-[acyl-carrier protein] isomerase: HZ99_26325; 3-hydroxyacyl-[acyl-carrier-protein] dehydratase: HZ99_24200.
16. trans-Dec-2-enoyl-[acp] <=> Decanoyl-[acp]. Decanoyl-[acp] + NAD+ <=> trans-Dec-2-enoyl-[acp] + NADH + H+ (R04961, EC 1.3.1.9). Catalysed by enoyl-[acyl-carrier protein] reductase / trans-2-enoyl-CoA reductase (NAD+): HZ99_07950.
17. Decanoyl-[acp] + Malonyl-[acyl-carrier protein] <=> 3-Oxododecanoyl-[acp]. Decanoyl-[acp] + Malonyl-[acyl-carrier protein] <=> 3-Oxododecanoyl-[acp] + CO2 + Acyl-carrier protein (R04963, EC 2.3.1.179, 2.3.1.41). Catalysed by 3-oxoacyl-[acyl-carrier-protein] synthase I: HZ99_20245, HZ99_26320; 3-oxoacyl-[acyl-carrier-protein] synthase II: HZ99_09125, HZ99_20230.
18. 3-Oxododecanoyl-[acp] <=> (3R)-3-Hydroxydodecanoyl-[acyl-carrier protein]. (3R)-3-Hydroxydodecanoyl-[acyl-carrier protein] + NADP+ <=> 3-Oxododecanoyl-[acp] + NADPH + H+ (R04964, EC 1.1.1.100). Catalysed by 3-oxoacyl-[acyl-carrier protein] reductase: fabG, HZ99_08715, HZ99_11635, HZ99_11640.
19. (3R)-3-Hydroxydodecanoyl-[acyl-carrier protein] <=> trans-Dodec-2-enoyl-[acp]. (3R)-3-Hydroxydodecanoyl-[acyl-carrier protein] <=> trans-Dodec-2-enoyl-[acp] + H2O (R04965, EC 4.2.1.59). Catalysed by 3-hydroxyacyl-[acyl-carrier protein] dehydratase / trans-2-decenoyl-[acyl-carrier protein] isomerase: HZ99_26325; 3-hydroxyacyl-[acyl-carrier-protein] dehydratase: HZ99_24200.
20. trans-Dodec-2-enoyl-[acp] <=> Dodecanoyl-[acyl-carrier protein]. Dodecanoyl-[acyl-carrier protein] + NAD+ <=> trans-Dodec-2-enoyl-[acp] + NADH + H+ (R04724, EC 1.3.1.9). Catalysed by enoyl-[acyl-carrier protein] reductase / trans-2-enoyl-CoA reductase (NAD+): HZ99_07950.
21. Dodecanoyl-[acyl-carrier protein] + Malonyl-[acyl-carrier protein] <=> 3-Oxotetradecanoyl-[acp]. Dodecanoyl-[acyl-carrier protein] + Malonyl-[acyl-carrier protein] <=> 3-Oxotetradecanoyl-[acp] + CO2 + Acyl-carrier protein (R04726, EC 2.3.1.179, 2.3.1.41). Catalysed by 3-oxoacyl-[acyl-carrier-protein] synthase I: HZ99_20245, HZ99_26320; 3-oxoacyl-[acyl-carrier-protein] synthase II: HZ99_09125, HZ99_20230.
22. 3-Oxotetradecanoyl-[acp] <=> (3R)-3-Hydroxytetradecanoyl-[acyl-carrier protein]. (3R)-3-Hydroxytetradecanoyl-[acyl-carrier protein] + NADP+ <=> 3-Oxotetradecanoyl-[acp] + NADPH + H+ (R04566, EC 1.1.1.100). Catalysed by 3-oxoacyl-[acyl-carrier protein] reductase: fabG, HZ99_08715, HZ99_11635, HZ99_11640.
23. (3R)-3-Hydroxytetradecanoyl-[acyl-carrier protein] <=> trans-Tetradec-2-enoyl-[acp]. (3R)-3-Hydroxytetradecanoyl-[acyl-carrier protein] <=> trans-Tetradec-2-enoyl-[acp] + H2O (R04568, EC 4.2.1.59). Catalysed by 3-hydroxyacyl-[acyl-carrier protein] dehydratase / trans-2-decenoyl-[acyl-carrier protein] isomerase: HZ99_26325; 3-hydroxyacyl-[acyl-carrier-protein] dehydratase: HZ99_24200.
24. trans-Tetradec-2-enoyl-[acp] <=> Tetradecanoyl-[acp]. Tetradecanoyl-[acp] + NAD+ <=> trans-Tetradec-2-enoyl-[acp] + NADH + H+ (R04966, EC 1.3.1.9). Catalysed by enoyl-[acyl-carrier protein] reductase / trans-2-enoyl-CoA reductase (NAD+): HZ99_07950.
25. Tetradecanoyl-[acp] + Malonyl-[acyl-carrier protein] <=> 3-Oxohexadecanoyl-[acp]. Tetradecanoyl-[acp] + Malonyl-[acyl-carrier protein] <=> 3-Oxohexadecanoyl-[acp] + CO2 + Acyl-carrier protein (R04968, EC 2.3.1.179, 2.3.1.41). Catalysed by 3-oxoacyl-[acyl-carrier-protein] synthase I: HZ99_20245, HZ99_26320; 3-oxoacyl-[acyl-carrier-protein] synthase II: HZ99_09125, HZ99_20230.
26. 3-Oxohexadecanoyl-[acp] <=> (3R)-3-Hydroxypalmitoyl-[acyl-carrier protein]. (3R)-3-Hydroxypalmitoyl-[acyl-carrier protein] + NADP+ <=> 3-Oxohexadecanoyl-[acp] + NADPH + H+ (R04543, EC 1.1.1.100). Catalysed by 3-oxoacyl-[acyl-carrier protein] reductase: fabG, HZ99_08715, HZ99_11635, HZ99_11640.
27. (3R)-3-Hydroxypalmitoyl-[acyl-carrier protein] <=> trans-Hexadec-2-enoyl-[acp]. (3R)-3-Hydroxypalmitoyl-[acyl-carrier protein] <=> trans-Hexadec-2-enoyl-[acp] + H2O (R04544, EC 4.2.1.59). Catalysed by 3-hydroxyacyl-[acyl-carrier protein] dehydratase / trans-2-decenoyl-[acyl-carrier protein] isomerase: HZ99_26325; 3-hydroxyacyl-[acyl-carrier-protein] dehydratase: HZ99_24200.
28. trans-Hexadec-2-enoyl-[acp] <=> Hexadecanoyl-[acp]. Hexadecanoyl-[acp] + NAD+ <=> trans-Hexadec-2-enoyl-[acp] + NADH + H+ (R04969, EC 1.3.1.9). Catalysed by enoyl-[acyl-carrier protein] reductase / trans-2-enoyl-CoA reductase (NAD+): HZ99_07950.

## beta-Oxidation (module M00087, complete in this genome)
1. Palmitoyl-CoA <=> trans-Hexadec-2-enoyl-CoA. Palmitoyl-CoA + FAD <=> trans-Hexadec-2-enoyl-CoA + FADH2 (R01279, EC 1.3.8.7, 1.3.8.8, 1.3.99.-). Catalysed by acyl-CoA dehydrogenase: HZ99_05955, HZ99_08365; long-chain-acyl-CoA dehydrogenase: HZ99_12580; acyl-CoA dehydrogenase: HZ99_00980, fadE (HZ99_26545).
2. trans-Hexadec-2-enoyl-CoA <=> (S)-3-Hydroxyhexadecanoyl-CoA. (S)-3-Hydroxyhexadecanoyl-CoA <=> trans-Hexadec-2-enoyl-CoA + H2O (R04738, EC 4.2.1.17). Catalysed by enoyl-CoA hydratase: HZ99_02645, HZ99_03310; 3-hydroxyacyl-CoA dehydrogenase / enoyl-CoA hydratase / 3-hydroxybutyryl-CoA epimerase: HZ99_08955; 3-hydroxyacyl-CoA dehydrogenase / enoyl-CoA hydratase / 3-hydroxybutyryl-CoA epimerase / enoyl-CoA isomerase: fadB (HZ99_08155).
3. (S)-3-Hydroxyhexadecanoyl-CoA <=> 3-Oxopalmitoyl-CoA. (S)-3-Hydroxyhexadecanoyl-CoA + NAD+ <=> 3-Oxopalmitoyl-CoA + NADH + H+ (R04737, EC 1.1.1.35). Catalysed by 3-hydroxyacyl-CoA dehydrogenase / enoyl-CoA hydratase / 3-hydroxybutyryl-CoA epimerase: HZ99_08955; 3-hydroxyacyl-CoA dehydrogenase / enoyl-CoA hydratase / 3-hydroxybutyryl-CoA epimerase / enoyl-CoA isomerase: fadB; 3-hydroxyacyl-CoA dehydrogenase: HZ99_25065.
4. 3-Oxopalmitoyl-CoA <=> Tetradecanoyl-CoA + Acetyl-CoA. Tetradecanoyl-CoA + Acetyl-CoA <=> CoA + 3-Oxopalmitoyl-CoA (R03991, EC 2.3.1.16). Catalysed by acetyl-CoA acyltransferase: HZ99_25115, fadA (HZ99_08150), HZ99_26985.
5. Tetradecanoyl-CoA <=> trans-Tetradec-2-enoyl-CoA. Tetradecanoyl-CoA + FAD <=> trans-Tetradec-2-enoyl-CoA + FADH2 (R03990, EC 1.3.8.7, 1.3.8.8, 1.3.99.-). Catalysed by acyl-CoA dehydrogenase: HZ99_05955, HZ99_08365; long-chain-acyl-CoA dehydrogenase: HZ99_12580; acyl-CoA dehydrogenase: HZ99_00980, fadE.
6. trans-Tetradec-2-enoyl-CoA <=> (S)-3-Hydroxytetradecanoyl-CoA. (S)-3-Hydroxytetradecanoyl-CoA <=> trans-Tetradec-2-enoyl-CoA + H2O (R04740, EC 4.2.1.17). Catalysed by enoyl-CoA hydratase: HZ99_02645, HZ99_03310; 3-hydroxyacyl-CoA dehydrogenase / enoyl-CoA hydratase / 3-hydroxybutyryl-CoA epimerase: HZ99_08955; 3-hydroxyacyl-CoA dehydrogenase / enoyl-CoA hydratase / 3-hydroxybutyryl-CoA epimerase / enoyl-CoA isomerase: fadB.
7. (S)-3-Hydroxytetradecanoyl-CoA <=> 3-Oxotetradecanoyl-CoA. (S)-3-Hydroxytetradecanoyl-CoA + NAD+ <=> 3-Oxotetradecanoyl-CoA + NADH (R04739, EC 1.1.1.35). Catalysed by 3-hydroxyacyl-CoA dehydrogenase / enoyl-CoA hydratase / 3-hydroxybutyryl-CoA epimerase: HZ99_08955; 3-hydroxyacyl-CoA dehydrogenase / enoyl-CoA hydratase / 3-hydroxybutyryl-CoA epimerase / enoyl-CoA isomerase: fadB; 3-hydroxyacyl-CoA dehydrogenase: HZ99_25065.
8. 3-Oxotetradecanoyl-CoA <=> Lauroyl-CoA + Acetyl-CoA. Lauroyl-CoA + Acetyl-CoA <=> CoA + 3-Oxotetradecanoyl-CoA (R03858, EC 2.3.1.16). Catalysed by acetyl-CoA acyltransferase: HZ99_25115, fadA, HZ99_26985.
9. Lauroyl-CoA <=> 2-trans-Dodecenoyl-CoA. Lauroyl-CoA + FAD <=> 2-trans-Dodecenoyl-CoA + FADH2 (R03857, EC 1.3.8.7, 1.3.8.8, 1.3.99.-). Catalysed by acyl-CoA dehydrogenase: HZ99_05955, HZ99_08365; long-chain-acyl-CoA dehydrogenase: HZ99_12580; acyl-CoA dehydrogenase: HZ99_00980, fadE.
10. 2-trans-Dodecenoyl-CoA <=> (S)-3-Hydroxydodecanoyl-CoA. (S)-3-Hydroxydodecanoyl-CoA <=> 2-trans-Dodecenoyl-CoA + H2O (R04170, EC 4.2.1.17). Catalysed by enoyl-CoA hydratase: HZ99_02645, HZ99_03310; 3-hydroxyacyl-CoA dehydrogenase / enoyl-CoA hydratase / 3-hydroxybutyryl-CoA epimerase: HZ99_08955; 3-hydroxyacyl-CoA dehydrogenase / enoyl-CoA hydratase / 3-hydroxybutyryl-CoA epimerase / enoyl-CoA isomerase: fadB.
11. (S)-3-Hydroxydodecanoyl-CoA <=> 3-Oxododecanoyl-CoA. (S)-3-Hydroxydodecanoyl-CoA + NAD+ <=> 3-Oxododecanoyl-CoA + NADH + H+ (R04741, EC 1.1.1.35). Catalysed by 3-hydroxyacyl-CoA dehydrogenase / enoyl-CoA hydratase / 3-hydroxybutyryl-CoA epimerase: HZ99_08955; 3-hydroxyacyl-CoA dehydrogenase / enoyl-CoA hydratase / 3-hydroxybutyryl-CoA epimerase / enoyl-CoA isomerase: fadB; 3-hydroxyacyl-CoA dehydrogenase: HZ99_25065.
12. 3-Oxododecanoyl-CoA <=> Decanoyl-CoA + Acetyl-CoA. Decanoyl-CoA + Acetyl-CoA <=> CoA + 3-Oxododecanoyl-CoA (R04742, EC 2.3.1.16). Catalysed by acetyl-CoA acyltransferase: HZ99_25115, fadA, HZ99_26985.
13. Decanoyl-CoA <=> trans-Dec-2-enoyl-CoA. Decanoyl-CoA + FAD <=> trans-Dec-2-enoyl-CoA + FADH2 (R04754, EC 1.3.8.7, 1.3.8.8, 1.3.99.-). Catalysed by acyl-CoA dehydrogenase: HZ99_05955, HZ99_08365; long-chain-acyl-CoA dehydrogenase: HZ99_12580; acyl-CoA dehydrogenase: HZ99_00980, fadE.
14. trans-Dec-2-enoyl-CoA <=> (S)-Hydroxydecanoyl-CoA. (S)-Hydroxydecanoyl-CoA <=> trans-Dec-2-enoyl-CoA + H2O (R04744, EC 4.2.1.17). Catalysed by enoyl-CoA hydratase: HZ99_02645, HZ99_03310; 3-hydroxyacyl-CoA dehydrogenase / enoyl-CoA hydratase / 3-hydroxybutyryl-CoA epimerase: HZ99_08955; 3-hydroxyacyl-CoA dehydrogenase / enoyl-CoA hydratase / 3-hydroxybutyryl-CoA epimerase / enoyl-CoA isomerase: fadB.
15. (S)-Hydroxydecanoyl-CoA <=> 3-Oxodecanoyl-CoA. (S)-Hydroxydecanoyl-CoA + NAD+ <=> 3-Oxodecanoyl-CoA + NADH + H+ (R04743, EC 1.1.1.35). Catalysed by 3-hydroxyacyl-CoA dehydrogenase: HZ99_25065.
16. 3-Oxodecanoyl-CoA <=> Octanoyl-CoA + Acetyl-CoA. Octanoyl-CoA + Acetyl-CoA <=> CoA + 3-Oxodecanoyl-CoA (R03778, EC 2.3.1.16). Catalysed by acetyl-CoA acyltransferase: HZ99_25115, fadA, HZ99_26985.
17. Octanoyl-CoA <=> trans-Oct-2-enoyl-CoA. Octanoyl-CoA + FAD <=> trans-Oct-2-enoyl-CoA + FADH2 (R03777, EC 1.3.8.7, 1.3.8.8, 1.3.99.-). Catalysed by acyl-CoA dehydrogenase: HZ99_05955, HZ99_08365; long-chain-acyl-CoA dehydrogenase: HZ99_12580; acyl-CoA dehydrogenase: HZ99_00980, fadE.
18. trans-Oct-2-enoyl-CoA <=> (S)-3-Hydroxyoctanoyl-CoA. (S)-3-Hydroxyoctanoyl-CoA <=> trans-Oct-2-enoyl-CoA + H2O (R04746, EC 4.2.1.17). Catalysed by enoyl-CoA hydratase: HZ99_02645, HZ99_03310; 3-hydroxyacyl-CoA dehydrogenase / enoyl-CoA hydratase / 3-hydroxybutyryl-CoA epimerase: HZ99_08955; 3-hydroxyacyl-CoA dehydrogenase / enoyl-CoA hydratase / 3-hydroxybutyryl-CoA epimerase / enoyl-CoA isomerase: fadB.
19. (S)-3-Hydroxyoctanoyl-CoA <=> 3-Oxooctanoyl-CoA. (S)-3-Hydroxyoctanoyl-CoA + NAD+ <=> 3-Oxooctanoyl-CoA + NADH + H+ (R04745, EC 1.1.1.35). Catalysed by 3-hydroxyacyl-CoA dehydrogenase / enoyl-CoA hydratase / 3-hydroxybutyryl-CoA epimerase: HZ99_08955; 3-hydroxyacyl-CoA dehydrogenase / enoyl-CoA hydratase / 3-hydroxybutyryl-CoA epimerase / enoyl-CoA isomerase: fadB; 3-hydroxyacyl-CoA dehydrogenase: HZ99_25065.
20. 3-Oxooctanoyl-CoA <=> Hexanoyl-CoA + Acetyl-CoA. Hexanoyl-CoA + Acetyl-CoA <=> CoA + 3-Oxooctanoyl-CoA (R04747, EC 2.3.1.16). Catalysed by acetyl-CoA acyltransferase: HZ99_25115, fadA, HZ99_26985.
21. Hexanoyl-CoA <=> trans-Hex-2-enoyl-CoA. Hexanoyl-CoA + FAD <=> trans-Hex-2-enoyl-CoA + FADH2 (R04751, EC 1.3.8.1, 1.3.8.7, 1.3.8.8, 1.3.99.-). Catalysed by butyryl-CoA dehydrogenase: HZ99_02640; acyl-CoA dehydrogenase: HZ99_05955, HZ99_08365; long-chain-acyl-CoA dehydrogenase: HZ99_12580; acyl-CoA dehydrogenase: HZ99_00980, fadE.
22. trans-Hex-2-enoyl-CoA <=> (S)-Hydroxyhexanoyl-CoA. (S)-Hydroxyhexanoyl-CoA <=> trans-Hex-2-enoyl-CoA + H2O (R04749, EC 4.2.1.17). Catalysed by enoyl-CoA hydratase: HZ99_02645, HZ99_03310; 3-hydroxyacyl-CoA dehydrogenase / enoyl-CoA hydratase / 3-hydroxybutyryl-CoA epimerase: HZ99_08955; 3-hydroxyacyl-CoA dehydrogenase / enoyl-CoA hydratase / 3-hydroxybutyryl-CoA epimerase / enoyl-CoA isomerase: fadB.
23. (S)-Hydroxyhexanoyl-CoA <=> 3-Oxohexanoyl-CoA. (S)-Hydroxyhexanoyl-CoA + NAD+ <=> 3-Oxohexanoyl-CoA + NADH + H+ (R04748, EC 1.1.1.35). Catalysed by 3-hydroxyacyl-CoA dehydrogenase / enoyl-CoA hydratase / 3-hydroxybutyryl-CoA epimerase: HZ99_08955; 3-hydroxyacyl-CoA dehydrogenase / enoyl-CoA hydratase / 3-hydroxybutyryl-CoA epimerase / enoyl-CoA isomerase: fadB; 3-hydroxyacyl-CoA dehydrogenase: HZ99_25065.
24. 3-Oxohexanoyl-CoA <=> Butanoyl-CoA + Acetyl-CoA. Acetyl-CoA + Butanoyl-CoA <=> CoA + 3-Oxohexanoyl-CoA (R01177, EC 2.3.1.16, 2.3.1.9). Catalysed by acetyl-CoA C-acetyltransferase: HZ99_00995, HZ99_02635, HZ99_06495, HZ99_08960, HZ99_21300, HZ99_25115; acetyl-CoA acyltransferase: HZ99_25115, fadA, HZ99_26985.
25. Butanoyl-CoA <=> Crotonoyl-CoA. Butanoyl-CoA + FAD <=> FADH2 + Crotonoyl-CoA (R01175, EC 1.3.8.1, 1.3.8.7, 1.3.99.-). Catalysed by butyryl-CoA dehydrogenase: HZ99_02640; acyl-CoA dehydrogenase: HZ99_05955, HZ99_08365; acyl-CoA dehydrogenase: HZ99_00980, fadE.
26. Crotonoyl-CoA <=> (S)-3-Hydroxybutanoyl-CoA. (S)-3-Hydroxybutanoyl-CoA <=> Crotonoyl-CoA + H2O (R03026, EC 4.2.1.17). Catalysed by enoyl-CoA hydratase: HZ99_02645, HZ99_03310; 3-hydroxyacyl-CoA dehydrogenase / enoyl-CoA hydratase / 3-hydroxybutyryl-CoA epimerase: HZ99_08955; 3-hydroxyacyl-CoA dehydrogenase / enoyl-CoA hydratase / 3-hydroxybutyryl-CoA epimerase / enoyl-CoA isomerase: fadB.
27. (S)-3-Hydroxybutanoyl-CoA <=> Acetoacetyl-CoA. (S)-3-Hydroxybutanoyl-CoA + NAD+ <=> Acetoacetyl-CoA + NADH + H+ (R01975, EC 1.1.1.35). Catalysed by 3-hydroxyacyl-CoA dehydrogenase / enoyl-CoA hydratase / 3-hydroxybutyryl-CoA epimerase: HZ99_08955; 3-hydroxyacyl-CoA dehydrogenase / enoyl-CoA hydratase / 3-hydroxybutyryl-CoA epimerase / enoyl-CoA isomerase: fadB; 3-hydroxyacyl-CoA dehydrogenase: HZ99_25065.
28. Acetoacetyl-CoA <=> Acetyl-CoA. 2 Acetyl-CoA <=> CoA + Acetoacetyl-CoA (R00238, EC 2.3.1.16, 2.3.1.9). Catalysed by acetyl-CoA C-acetyltransferase: HZ99_00995, HZ99_02635, HZ99_06495, HZ99_08960, HZ99_21300, HZ99_25115; acetyl-CoA acyltransferase: HZ99_25115, fadA, HZ99_26985.

## Citrate cycle (TCA cycle, Krebs cycle) (module M00009, complete in this genome)
1. Acetyl-CoA + Oxaloacetate <=> Citrate. Citrate + CoA <=> Acetyl-CoA + H2O + Oxaloacetate (R00351, EC 2.3.3.1, 2.3.3.5). Catalysed by citrate synthase: gltA (HZ99_26205); 2-methylcitrate synthase: HZ99_08655.
2. Citrate <=> Isocitrate. Citrate <=> cis-Aconitate + H2O (R01325, EC 4.2.1.3). Catalysed by aconitate hydratase 2 / 2-methylisocitrate dehydratase: HZ99_01180; aconitate hydratase A / 2-methylisocitrate dehydratase: HZ99_08210. Then: Isocitrate <=> cis-Aconitate + H2O (R01900, EC 4.2.1.3). Catalysed by aconitate hydratase 2 / 2-methylisocitrate dehydratase: HZ99_01180; aconitate hydratase A / 2-methylisocitrate dehydratase: HZ99_08210. Alternatively: Citrate <=> Isocitrate (R01324, EC 4.2.1.3). Catalysed by aconitate hydratase 2 / 2-methylisocitrate dehydratase: HZ99_01180; aconitate hydratase A / 2-methylisocitrate dehydratase: HZ99_08210.
3. Isocitrate <=> 2-Oxoglutarate. Isocitrate + NADP+ <=> Oxalosuccinate + NADPH + H+ (R01899, EC 1.1.1.42). Catalysed by isocitrate dehydrogenase: HZ99_05695, HZ99_05700. Then: Oxalosuccinate <=> 2-Oxoglutarate + CO2 (R00268, EC 1.1.1.42). Catalysed by isocitrate dehydrogenase: HZ99_05695, HZ99_05700. Alternatively: Isocitrate + NADP+ <=> 2-Oxoglutarate + CO2 + NADPH + H+ (R00267, EC 1.1.1.42). Catalysed by isocitrate dehydrogenase: HZ99_05695, HZ99_05700.
4. 2-Oxoglutarate + Enzyme N6-(lipoyl)lysine => [Dihydrolipoyllysine-residue succinyltransferase] S-succinyldihydrolipoyllysine. 2-Oxoglutarate + Thiamin diphosphate <=> 3-Carboxy-1-hydroxypropyl-ThPP + CO2 (R00621, EC 1.2.4.2). Catalysed by 2-oxoglutarate dehydrogenase E1 component: HZ99_26230. Then: 3-Carboxy-1-hydroxypropyl-ThPP + Enzyme N6-(lipoyl)lysine <=> [Dihydrolipoyllysine-residue succinyltransferase] S-succinyldihydrolipoyllysine + Thiamin diphosphate (R03316, EC 1.2.4.2). Catalysed by 2-oxoglutarate dehydrogenase E1 component: HZ99_26230. Alternatively: 2-Oxoglutarate + Enzyme N6-(lipoyl)lysine <=> [Dihydrolipoyllysine-residue succinyltransferase] S-succinyldihydrolipoyllysine + CO2 (R01700, EC 1.2.4.2). Catalysed by 2-oxoglutarate dehydrogenase E1 component: HZ99_26230.
5. [Dihydrolipoyllysine-residue succinyltransferase] S-succinyldihydrolipoyllysine => Succinyl-CoA + Enzyme N6-(dihydrolipoyl)lysine. Succinyl-CoA + Enzyme N6-(dihydrolipoyl)lysine <=> CoA + [Dihydrolipoyllysine-residue succinyltransferase] S-succinyldihydrolipoyllysine (R02570, EC 2.3.1.61). Catalysed by 2-oxoglutarate dehydrogenase E2 component (dihydrolipoamide succinyltransferase): HZ99_26235.
6. Enzyme N6-(dihydrolipoyl)lysine <=> Enzyme N6-(lipoyl)lysine. Enzyme N6-(dihydrolipoyl)lysine + NAD+ <=> Enzyme N6-(lipoyl)lysine + NADH + H+ (R07618, EC 1.8.1.4). Catalysed by dihydrolipoyl dehydrogenase: HZ99_06325, HZ99_26240.
7. Succinyl-CoA <=> Succinate. ATP + Succinate + CoA <=> ADP + Orthophosphate + Succinyl-CoA (R00405, EC 6.2.1.5). Catalysed by succinyl-CoA synthetase alpha subunit: HZ99_26250; succinyl-CoA synthetase beta subunit: sucC (HZ99_26245). Alternatively: Succinyl-CoA + Acetate <=> Acetyl-CoA + Succinate (R10343, EC 2.8.3.18). Catalysed by succinyl-CoA:acetate CoA-transferase: HZ99_18365.
8. Succinate <=> Fumarate. Quinone + Succinate <=> Hydroquinone + Fumarate (R02164, EC 1.3.5.1). Catalysed by succinate dehydrogenase flavoprotein subunit: sdhA (HZ99_26220); succinate dehydrogenase iron-sulfur subunit: sdhB (HZ99_26225); succinate dehydrogenase cytochrome b subunit: HZ99_26210; succinate dehydrogenase membrane anchor subunit: HZ99_26215.
9. Fumarate <=> (S)-Malate. (S)-Malate <=> Fumarate + H2O (R01082, EC 4.2.1.2). Catalysed by fumarate hydratase, class I: HZ99_10810; fumarate hydratase, class II: aspA (HZ99_12440), HZ99_26995.
10. (S)-Malate <=> Oxaloacetate. (S)-Malate + Quinone <=> Oxaloacetate + Hydroquinone (R00361, EC 1.1.5.4). Catalysed by malate dehydrogenase (quinone): HZ99_07965, HZ99_12295.

## Tetrahydrofolate biosynthesis, GTP => THF (module M00126, complete in this genome)
1. GTP <=> Formamidopyrimidine nucleoside triphosphate. GTP + H2O <=> Formamidopyrimidine nucleoside triphosphate (R00428, EC 3.5.4.16). Catalysed by GTP cyclohydrolase IA: HZ99_26835; GTP cyclohydrolase IB: HZ99_17370.
2. Formamidopyrimidine nucleoside triphosphate <=> 2,5-Diaminopyrimidine nucleoside triphosphate. Formamidopyrimidine nucleoside triphosphate + H2O <=> 2,5-Diaminopyrimidine nucleoside triphosphate + Formate (R05046, EC 3.5.4.16). Catalysed by GTP cyclohydrolase IA: HZ99_26835; GTP cyclohydrolase IB: HZ99_17370.
3. 2,5-Diaminopyrimidine nucleoside triphosphate <=> 2,5-Diamino-6-(5'-triphosphoryl-3',4'-trihydroxy-2'-oxopentyl)-amino-4-oxopyrimidine (R05048, EC 3.5.4.16). Catalysed by GTP cyclohydrolase IA: HZ99_26835; GTP cyclohydrolase IB: HZ99_17370.
4. 2,5-Diamino-6-(5'-triphosphoryl-3',4'-trihydroxy-2'-oxopentyl)-amino-4-oxopyrimidine <=> 7,8-Dihydroneopterin 3'-triphosphate. 7,8-Dihydroneopterin 3'-triphosphate + H2O <=> 2,5-Diamino-6-(5'-triphosphoryl-3',4'-trihydroxy-2'-oxopentyl)-amino-4-oxopyrimidine (R04639, EC 3.5.4.16). Catalysed by GTP cyclohydrolase IA: HZ99_26835; GTP cyclohydrolase IB: HZ99_17370.
5. 7,8-Dihydroneopterin 3'-triphosphate <=> Dihydroneopterin phosphate. Reaction R04638. No gene is listed for this step.
6. Dihydroneopterin phosphate <=> 7,8-Dihydroneopterin. Reaction R04621. No gene is listed for this step.
- Alternative to steps 5-6: 7,8-Dihydroneopterin 3'-triphosphate <=> 7,8-Dihydroneopterin. 7,8-Dihydroneopterin 3'-triphosphate + 3 H2O <=> 7,8-Dihydroneopterin + 3 Orthophosphate (R04620, EC 3.1.3.1). Catalysed by alkaline phosphatase D: HZ99_12735.
7. 7,8-Dihydroneopterin <=> 6-(Hydroxymethyl)-7,8-dihydropterin. 7,8-Dihydroneopterin <=> Glycolaldehyde + 6-(Hydroxymethyl)-7,8-dihydropterin (R03504, EC 4.1.2.25). Catalysed by 7,8-dihydroneopterin aldolase/epimerase/oxygenase: HZ99_14790.
8. 6-(Hydroxymethyl)-7,8-dihydropterin <=> 6-Hydroxymethyl-7,8-dihydropterin diphosphate. ATP + 6-(Hydroxymethyl)-7,8-dihydropterin <=> AMP + 6-Hydroxymethyl-7,8-dihydropterin diphosphate (R03503, EC 2.7.6.3). Catalysed by 2-amino-4-hydroxy-6-hydroxymethyldihydropteridine diphosphokinase: HZ99_14785, HZ99_22320.
9. From the product of step 7: 6-(Hydroxymethyl)-7,8-dihydropterin <=> Dihydropteroate. 6-(Hydroxymethyl)-7,8-dihydropterin + 4-Aminobenzoate <=> Dihydropteroate + H2O (R03066, EC 2.5.1.15). Catalysed by dihydropteroate synthase: folP (HZ99_22215).
10. From the product of step 8: 6-Hydroxymethyl-7,8-dihydropterin diphosphate <=> Dihydropteroate. 6-Hydroxymethyl-7,8-dihydropterin diphosphate + 4-Aminobenzoate <=> Diphosphate + Dihydropteroate (R03067, EC 2.5.1.15). Catalysed by dihydropteroate synthase: folP.
11. Dihydropteroate <=> Dihydrofolate. ATP + Dihydropteroate + L-Glutamate <=> ADP + Orthophosphate + Dihydrofolate (R02237, EC 6.3.2.12, 6.3.2.17). Catalysed by dihydrofolate synthase / folylpolyglutamate synthase: HZ99_07525.
12. Dihydrofolate <=> Tetrahydrofolate. Tetrahydrofolate + NAD+ <=> Dihydrofolate + NADH + H+ (R00936, EC 1.5.1.3). Catalysed by dihydrofolate reductase: HZ99_16090; dihydromonapterin reductase / dihydrofolate reductase: HZ99_23000. Alternatively: Tetrahydrofolate + NADP+ <=> Dihydrofolate + NADPH + H+ (R00939, EC 1.5.1.3). Catalysed by dihydrofolate reductase: HZ99_16090; dihydromonapterin reductase / dihydrofolate reductase: HZ99_23000.

## De novo purine biosynthesis, PRPP + glutamine => IMP (module M00048, complete in this genome)
1. 5-Phospho-alpha-D-ribose 1-diphosphate + L-Glutamine <=> 5-Phosphoribosylamine. 5-Phosphoribosylamine + Diphosphate + L-Glutamate <=> L-Glutamine + 5-Phospho-alpha-D-ribose 1-diphosphate + H2O (R01072, EC 2.4.2.14). Catalysed by amidophosphoribosyltransferase: HZ99_07510.
2. 5-Phosphoribosylamine <=> 5'-Phosphoribosylglycinamide. ATP + 5-Phosphoribosylamine + Glycine <=> ADP + Orthophosphate + 5'-Phosphoribosylglycinamide (R04144, EC 6.3.4.13). Catalysed by phosphoribosylamine---glycine ligase: HZ99_21085.
3. 5'-Phosphoribosylglycinamide <=> 5'-Phosphoribosyl-N-formylglycinamide. 10-Formyltetrahydrofolate + 5'-Phosphoribosylglycinamide <=> Tetrahydrofolate + 5'-Phosphoribosyl-N-formylglycinamide (R04325, EC 2.1.2.2). Catalysed by phosphoribosylglycinamide formyltransferase 1: HZ99_25565. Alternatively: Formate + ATP + 5'-Phosphoribosylglycinamide <=> ADP + Orthophosphate + 5'-Phosphoribosyl-N-formylglycinamide (R06974, EC 6.3.1.21). Catalysed by phosphoribosylglycinamide formyltransferase 2: purT (HZ99_23805).
